# Cardiolipin Biosynthesis CL(i-12:0/i-20:0/a-25:0/a-25:0)[rac] (PW500856)

Organism: Homo sapiens
Category: Metabolic

## Description
Cardiolipin (CL) is an important component of the inner mitochondrial membrane where it constitutes about 20% of the total lipid composition. It is essential for the optimal function of numerous enzymes that are involved in mitochondrial energy metabolism (Wikipedia). Cardiolipin biosynthesis occurs mainly in the mitochondria, but there also exists an alternative synthesis route for CDP-diacylglycerol that takes place in the endoplasmic reticulum. This second route may supplement this pathway. All membrane-localized enzymes are coloured dark green in the image. First, dihydroxyacetone phosphate (or glycerone phosphate) from glycolysis is used by the cytosolic enzyme glycerol-3-phosphate dehydrogenase [NAD(+)] to synthesize sn-glycerol 3-phosphate. Second, the mitochondrial outer membrane enzyme glycerol-3-phosphate acyltransferase esterifies an acyl-group to the sn-1 position of sn-glycerol 3-phosphate to form 1-acyl-sn-glycerol 3-phosphate (lysophosphatidic acid or LPA). Third, the enzyme 1-acyl-sn-glycerol-3-phosphate acyltransferase converts LPA into phosphatidic acid (PA or 1,2-diacyl-sn-glycerol 3-phosphate) by esterifying an acyl-group to the sn-2 position of the glycerol backbone. PA is then transferred to the inner mitochondrial membrane to continue cardiolipin synthesis. Fourth, magnesium-dependent phosphatidate cytidylyltransferase catalyzes the conversion of PA into CDP-diacylglycerol. Fifth, CDP-diacylglycerol--glycerol-3-phosphate 3-phosphatidyltransferase synthesizes phosphatidylglycerophosphate (PGP). Sixth, phosphatidylglycerophosphatase and protein-tyrosine phosphatase dephosphorylates PGP to form phosphatidylglycerol (PG). Last, cardiolipin synthase catalyzes the synthesis of cardiolipin by transferring a phosphatidyl group from a second CDP-diacylglycerol to PG. It requires a divalent metal cation cofactor.

## Reactions among these elements
1. Dihydroxyacetone phosphate + NADH => Glycerol 3-phosphate + NAD; catalyst: Glycerol-3-phosphate dehydrogenase [NAD(+)], cytoplasmic (GPD1)
2. Isododecanoyl-CoA + Glycerol 3-phosphate => Coenzyme A + LysoPA(i-12:0/0:0); catalyst: Glycerol-3-phosphate acyltransferase (GPAM)
3. LysoPA(i-12:0/0:0) + Isoeicosanoyl-CoA => PA(i-12:0/i-20:0) + Coenzyme A; catalyst: 1-Acyl-sn-glycerol-3-phosphate acyltransferase epsilon (AGPAT5)
4. Cytidine triphosphate + PA(i-12:0/i-20:0) => Pyrophosphate + CDP-DG(i-12:0/i-20:0); catalyst: Phosphatidate cytidylyltransferase 2 (CDS2)
5. CDP-DG(i-12:0/i-20:0) + Glycerol 3-phosphate => PGP(i-12:0/i-20:0) + Cytidine monophosphate; catalyst: CDP-diacylglycerol--glycerol-3-phosphate 3-phosphatidyltransferase, mitochondrial (PGS1)

## Proteins
Glycerol-3-phosphate dehydrogenase [NAD(+)], cytoplasmic (GPD1, P21695); 1-Acyl-sn-glycerol-3-phosphate acyltransferase epsilon (AGPAT5, Q9NUQ2); Phosphatidate cytidylyltransferase 2 (CDS2, O95674); CDP-diacylglycerol--glycerol-3-phosphate 3-phosphatidyltransferase, mitochondrial (PGS1, Q32NB8); Phosphatidylglycerophosphatase and protein-tyrosine phosphatase 1 (PTPMT1, Q8WUK0); Cardiolipin synthase (CRLS1, Q9UJA2); Glycerol-3-phosphate acyltransferase

## Genes in the diagram
GPAM

## Metabolites
CDP-DG(a-25:0/a-25:0); CDP-DG(i-12:0/i-20:0); Coenzyme A; Cytidine monophosphate; Cytidine triphosphate; Dihydroxyacetone phosphate; Glycerol 3-phosphate; Hydrogen Ion; Isododecanoyl-CoA; Isoeicosanoyl-CoA; LysoPA(i-12:0/0:0); NAD; NADH; PA(i-12:0/i-20:0); PG(16:0/16:0); PGP(i-12:0/i-20:0); Phosphate; Pyrophosphate; Water

## References
PMID 16678169, PMID 21173190, PMID 22409430